One subsystem of E_coli_E2348_69 (behzadk/ParaGEM), a genome-scale metabolic model of an organism or community that the file does not name: 3 reactions and 3 genes.
The model file names no subsystems; reactions are grouped by the subsystem or pathway that their identifiers have in BiGG, VMH, KEGG or MetaCyc, so a group may be only a fragment of its pathway.

- L-2-Amino-3-oxobutanoate + CoA -> Acetyl-CoA + Glycine in the cytosol. Glycine C acetyltransferase  irreversible (EC 2.3.1.37), encoded by CAS11414_1.
- L-Allo-threonine -> Acetaldehyde + Glycine in the cytosol. L-allo-Threonine Aldolase (EC 4.1.2.5), encoded by CAS08415_1 or CAS10376_1.
- L-Threonine -> Acetaldehyde + Glycine in the cytosol. Threonine aldolase (EC 4.1.2.5), encoded by CAS08415_1 or CAS10376_1.

Subsystem: Glycine, serine, alanine, and threonine metabolism